One subsystem of 1639133.19 (emmamglass/ProbioticsAndWomensHealth), a genome-scale metabolic model of Citrobacter portucalensis: 7 reactions and 14 genes.
The model file names no subsystems; reactions are grouped by the subsystem or pathway that their identifiers have in BiGG, VMH, KEGG or MetaCyc, so a group may be only a fragment of its pathway.
Identifiers like bcir:C2I06_15950 are KEGG genes, often of other species, which seem to stand in for this genome's matching genes.

- L-Ascorbate + Protein N-pros-phosphohistidine <-> L-Ascorbate 6-phosphate + Protein histidine in the cytosol. rxn07486 (EC 2.7.1.69), encoded by bcir:C2I06_15950 or sanc:SANR_1700 or ppy:PPE_03460 or eae:EAE_09405 or cpot:FOB25_08850 or pih:UB51_09680 or cbra:A6J81_14530.
- H2O + L-Ascorbate 6-phosphate <-> 3-keto-L-gulonate-6-phosphate in the cytosol. L-ascorbate 6-phosphate lactonase (EC 3.1.1.-), encoded by efs:EFS1_0953 or cpot:FOB25_08855.
- D-Mucic acid -> 5-Dehydro-4-deoxy-D-glucarate + H2O in the cytosol. D-galactarate hydro-lyase (EC 4.2.1.42), encoded by cpot:FOB25_14270 or cpot:FOB25_23225.
- D-Glucarate <-> H2O + 5-Dehydro-4-deoxy-D-glucarate in the cytosol. D-Glucarate hydro-lyase (EC 4.2.1.40), encoded by dfn:CVE23_17785 or cpot:FOB25_16260.
- 5-Dehydro-4-deoxy-D-glucarate <-> Pyruvate + Tartronate semialdehyde in the cytosol. 5-Dehydro-4-deoxy-D-glucarate tartronate-semialdehyde-lyase (EC 4.1.2.20), encoded by cpot:FOB25_14285.
- Pyruvate + Tartronate semialdehyde <-> 2-Dehydro-3-deoxy-D-glucarate in the cytosol. rxn02346 (EC 4.1.2.20), encoded by cpot:FOB25_14285.
- D-Glucarate <-> 2-Dehydro-3-deoxy-D-glucarate + H2O in the cytosol. D-glucarate hydro-lyase (EC 4.2.1.40), encoded by dfn:CVE23_17785 or cpot:FOB25_16260.

Genes: bcir:C2I06_15950, sanc:SANR_1700, ppy:PPE_03460, eae:EAE_09405, cpot:FOB25_08850, pih:UB51_09680, cbra:A6J81_14530, efs:EFS1_0953, cpot:FOB25_08855, cpot:FOB25_14270, cpot:FOB25_23225, dfn:CVE23_17785, cpot:FOB25_16260, cpot:FOB25_14285

Subsystem: Ascorbate and aldarate metabolism